Sphingolipid metabolism in Homo sapiens
Subsystem of ASYNPD (opencobra/COBRA.papers), a genome-scale metabolic model of Homo sapiens. It holds 32 reactions and 98 genes.

1. Beta-Galactosidase (GLB1), EC 3.2.1.23
   H2O + Galactosyl Glucosyl Ceramide → D-Galactose + D-Glucosyl-N-Acylsphingosine  (lysosome)
   Genes: (CTSA and GLB1 and GALNS and NEU1) or (CTSA and GLB1)
   Evidence: PMID 11550799, 1755850, 1794986, 1953646, 2111707, 3143362, 39554, 7213753, 7575473, 8985184, 9020182, 9054950

2. Glucosylceramidase (GBAl), EC 3.2.1.45
   H2O + D-Glucosyl-N-Acylsphingosine → N-Acylsphingosine + D-Glucose  (lysosome)
   Genes: GBA1 or GBA1 or GBA1 or GBA1 or GBA1
   Evidence: PMID 11933202, 12667141

3. N-Acylsphingosine Amidohydrolase (ASAH1), EC 3.5.1.23
   H2O + N-Acylsphingosine → R Total + Sphingosine  (lysosome)
   Genes: ASAH1 or ASAH1
   Evidence: PMID 8955159

4. Sphingoid Base-Phosphate Phosphatase (Sphinganine 1-Phosphatase), Endoplasmic Reticulum (SBPP1er), EC 3.1.6.4
   H2O + (2S,3R)-2-Azaniumyl-3-Hydroxyoctadecyl Phosphate → Orthophosphate + Sphinganine  (endoplasmic reticulum)
   Genes: SGPP1
   Evidence: PMID 12815058

5. 3-Sn-Phosphatidate Phosphohydrolase Sphingolipid Metabolism (r0787), EC 3.1.3.4
   H2O + (2S,3R)-2-Azaniumyl-3-Hydroxyoctadecyl Phosphate → Orthophosphate + Sphinganine  (cytosol)
   Genes: PLPP1 or SGPP1 or PLPP2 or PLPP3 or SGPP2
   Evidence: PMID 7575445

6. Dihydrosphingosine N-Acyltransferase (DSAT), EC 4.1.1.33
   Sphinganine + R Total Coenzyme A → H+ + CoA + Dihydroceramide  (cytosol)
   Note: CoA transfer not explicitly in rxn (accounted for in Rtotal rxn -> ARTF) NJ

7. Dihydroceramide Desaturase (DHCRD1)
   NADP+ + Dihydroceramide → H+ + NADPH + N-Acylsphingosine  (cytosol)
   Genes: DEGS1 or DEGS1 or DEGS2
   Evidence: PMID 9188692

8. Ceramide Kinase (CERK), EC 2.7.1.138
   ATP + N-Acylsphingosine → H+ + ADP + Ceramide 1-Phosphate  (cytosol)
   Genes: CERK or CERK
   Evidence: PMID 11956206

9. Phosphatidate Phosphatase (HMR_0767), EC 3.1.3.4
   H2O + Ceramide 1-Phosphate → Orthophosphate + N-Acylsphingosine  (cytosol)
   Genes: PLPP1 or LPIN2 or PLPPR2 or PLPPR4 or PLPPR3 or LPIN3 or LPIN1 or PLPP2 or PLPP5 or PLPP3 or PLPP4
   Evidence: PMID 8403799

10. Sphingomyelin Synthase (Homo Sapiens) (SMS), EC 3.2.1.18
   Phosphatidylcholine + N-Acylsphingosine → Diglyceride + Sphingomyelin  (cytosol)
   Genes: SGMS1
   Evidence: PMID 14685263

11. Sphingomyelin Phosphodiesterase (HMR_0795), EC 3.1.4.12
   H2O + Sphingomyelin → H+ + N-Acylsphingosine + Choline Phosphate  (cytosol)
   Genes: SMPD3 or SMPD2 or SMPD4 or SMPD1 or ENPP7
   Evidence: PMID 10823942, 12885774, 37279

12. S-Adenosyl-L-Methionine:Phosphodimethylethanolamine N-Methyltransferase (r0789), EC 2.1.1.103
   S-Adenosyl-L-Methionine + Phosphodimethylethanolamine ⇌ S-Adenosyl-L-Homocysteine + Choline Phosphate  (cytosol)
   Evidence: PMID 2403362

13. S-Adenosyl-L-Methionine:Methylethanolamine Phosphate N-Methyltransferase (r0788), EC 2.1.1.103
   S-Adenosyl-L-Methionine + N-Methylethanolaminium Phosphate ⇌ 2 H+ + S-Adenosyl-L-Homocysteine + Phosphodimethylethanolamine  (cytosol)
   Evidence: PMID 2403362

14. Ceramide Diffusion (CRMte)
   N-Acylsphingosine [extracellular space] ⇌ N-Acylsphingosine [cytosol]

15. Sphingosine N-Acyltransferase (HMR_0758), EC 2.3.1.24
   H+ + CoA + N-Acylsphingosine → Sphingosine + Acyl Coenzyme A-Ld-Sm-Pool  (cytosol)
   Genes: CERS4 or CERS5 or CERS2 or CERS3 or CERS6 or CERS1
   Evidence: PMID 17713573, 1317856, 9655376

16. Sphingosine N-Acyltransferase (HMR_0750), EC 2.3.1.24
   Sphinganine + Acyl Coenzyme A-Ld-Sm-Pool → H+ + CoA + Dihydroceramide  (cytosol)
   Genes: CERS4 or CERS5 or CERS2 or CERS3 or CERS6 or CERS1
   Evidence: PMID 16793762, 16100120, 18165233, 1317856, 9655376

17. Dihydroceramide Desaturase (DHCRD2)
   Dihydroceramide + FAD → N-Acylsphingosine + FADH2  (cytosol)
   Genes: DEGS1 or DEGS1 or DEGS2
   Evidence: PMID 9188692

18. Ceramide Glucosyltransferase (HMR_0761), EC 2.4.1.80
   N-Acylsphingosine + Uridine-5'-Diphosphate-Glucose → H+ + Uridine Diphosphate + D-Glucosyl-N-Acylsphingosine  (cytosol)
   Genes: UGCG
   Evidence: PMID 10856719

19. Glucosylceramidase (GBA), EC 3.2.1.45
   H2O + D-Glucosyl-N-Acylsphingosine → D-Glucose + N-Acylsphingosine  (cytosol)
   Genes: GBA2
   Evidence: PMID 15982918

20. Ceramidase (HMR_0753), EC 3.5.1.23
   H2O + H+ + Dihydroceramide ⇌ Sphinganine + Fatty-Acid-Ld-Sm-Pool  (cytosol)
   Genes: ACER3 or ASAH1 or ACER1 or ACER2 or ASAH2
   Evidence: PMID 12133002, 4475632, 5810070

21. Sphingosine Kinase 2 (SPHK21c), EC 2.7.1.91
   ATP + Sphingosine → H+ + ADP + Sphingosine 1-Phosphate  (cytosol)
   Genes: SPHK2 or SPHK1
   Evidence: PMID 10751414

22. Sphinganine-1-Phosphate Palmitaldehyde-Lyase Sphingolipid Metabolism (r0786), EC 4.1.2.27
   Sphingosine 1-Phosphate → Ethanolamine Phosphate + Hexadecenal  (cytosol)
   Genes: SGPL1
   Evidence: PMID 11018465, 2061324, 5432798

23. Hexadecanal:NADP+ Delta2-Oxidoreductase (r1457), EC 1.3.1.27
   H+ + NADPH + Hexadecenal → NADP+ + Hexadecanal  (cytosol)

24. Phosphatidate Phosphatase (HMR_0775), EC 3.1.3.4
   H2O + Sphingosine 1-Phosphate → Orthophosphate + Sphingosine  (cytosol)
   Genes: PLPP1 or LPIN2 or LPIN1 or LPIN3 or PLPP2 or PLPP3
   Evidence: PMID 9705349

25. Beta-Galactosidase, Plasma Membrane (BGAL1e)
   H2O + Galactosyl Glucosyl Ceramide → D-Galactose + D-Glucosyl-N-Acylsphingosine  (extracellular space)
   Genes: GLB1

26. Beta-Glucosidase, Plasma Membrane (Gba2) (GBA2e)
   H2O + D-Glucosyl-N-Acylsphingosine → D-Glucose + N-Acylsphingosine  (extracellular space)
   Genes: GBA2

27. Sialidase, Cytosol (Neu2) (NEU21)
   H2O + N-Acetylneuraminosyl-D-Galactosyl-N-Acetyl-D-Galactosaminyl-(N-Acetylneuraminosyl)-D-Galactosyl-D-Glucosylceramide Dianion → N-Acetylneuraminate + Ganglioside Gm1  (cytosol)
   Genes: NEU2

28. Sialidase, Cytosol (Neu2) (NEU24)
   H2O + Ganglioside Gm1 → N-Acetylneuraminate + Gibberellin A1  (cytosol)
   Genes: NEU2

29. Sialidase, Cytosol (Neu2) (NEU23)
   H2O + Gt1B → N-Acetylneuraminate + Gd1B  (cytosol)
   Genes: NEU2

30. Sialidase, Cytosol (Neu2) (NEU22)
   H2O + Gd1B → N-Acetylneuraminate + Ganglioside Gm1  (cytosol)
   Genes: NEU2

31. Sphingomyelin Synthase 1 Or Sphingomyelin Synthase 2 (SMS1S2)
   N-Acylsphingosine + Phosphatidylcholine → Sphingomyelin + Diglyceride  (Golgi apparatus)
   Genes: SGMS2 or SGMS1

32. HMR 0765 (HMR_0765), EC 2.4.1.-
   D-Glucosyl-N-Acylsphingosine + Uridine-5'-Diphosphate-D-Galactose → H+ + Uridine Diphosphate + Galactosyl Glucosyl Ceramide  (endoplasmic reticulum)
   Genes: GLT8D1 or B4GALT7 or PIGV or PIGB or POMGNT1 or B4GALT1 or UGGT2 or GALNTL5 or GALNT7 or B4GALT2 or A4GNT or B4GALT6 or PIGZ or GLT8D2 or B4GALT4 or GCNT7 or STT3A or UGGT1 or B4GALNT3 or PIGM or OGT or GBGT1 or B3GNT7 or B4GALT5 or B4GALT3 or B3GALT2 or B3GALNT2 or POGLUT1 or STT3B or B4GALNT2 or MGAT5B or B3GNT2 or B3GALT1 or FUT9 or POFUT3 or QTGAL or B3GNT4 or B3GNT5 or B3GNT8 or B3GNT3 or FUT7 or B4GALNT4 or B3GALT5 or B3GLCT or ALG1L1P or FUT4 or POFUT4 or B3GNT6 or GLT6D1 or MGAT4D or GCNT2P1 or B3GNT9 or ALG1L2
   Evidence: PMID 10856719

Genes: ASAH1, CERK, DEGS1, DEGS2, GBA2, GBA1, CTSA, GLB1, GALNS, NEU1, SGPP1, SGMS1, SPHK2, SPHK1, SGPL1, PLPP1, PLPP2, PLPP3, SGPP2, NEU2, SGMS2, CERS4, CERS5, CERS2, CERS3, CERS6, CERS1, ACER3, ACER1, ACER2, ASAH2, UGCG, GLT8D1, B4GALT7, PIGV, PIGB, POMGNT1, B4GALT1, UGGT2, GALNTL5, GALNT7, B4GALT2, A4GNT, B4GALT6, PIGZ, GLT8D2, B4GALT4, GCNT7, STT3A, UGGT1, B4GALNT3, PIGM, OGT, GBGT1, B3GNT7, B4GALT5, B4GALT3, B3GALT2, B3GALNT2, POGLUT1, STT3B, B4GALNT2, MGAT5B, B3GNT2, B3GALT1, FUT9, POFUT3, QTGAL, B3GNT4, B3GNT5, B3GNT8, B3GNT3, FUT7, B4GALNT4, B3GALT5, B3GLCT, ALG1L1P, FUT4, POFUT4, B3GNT6, GLT6D1, MGAT4D, GCNT2P1, B3GNT9, ALG1L2, LPIN2, PLPPR2, PLPPR4, PLPPR3, LPIN3, LPIN1, PLPP5, PLPP4, SMPD3, SMPD2, SMPD4, SMPD1, ENPP7